Bacterial secretion system - Yersinia pestis PBM19
KEGG pathway ypw03070
Organism: Yersinia pestis PBM19 (Prokaryotes > Bacteria > Enterobacteria > Yersinia)
Derived from the reference map by orthology, which does not show that the pathway is active here.
Class: Environmental Information Processing > Membrane transport

Gram-negative bacteria secrete a wide range of proteins whose functions include biogenesis of organelles, such as pilli and flagella, nutrient acquisition, virulence, and efflux of drugs and other toxins. Six distinct secretion systems have been shown to mediate protein export through the inner and outer membranes of Gram-negative bacteria. These pathways are highly conserved throughout the Gram-negative bacterial species. In Gram-positive bacteria, secreted proteins are commonly translocated across the single membrane by the Sec pathway or the two-arginine (Tat) pathway.

## Genes
- CH59_1201: type I secretion outer membrane, TolC family protein [K12340]
- eprI (CH59_4403): type III secretion apparatus needle protein [K03221]
- eprI (CH59_1602): type III secretion apparatus needle protein [K03221]
- CH59_4481: type III secretion YscO family protein [K04056]
- CH59_4482: type III secretion system needle length determinant [K04057]
- CH59_4475: type III secretion protein, YscX family [K04059]
- CH59_1606: type III secretion outer membrane pore, YscC/HrcC family [K03219]
- CH59_4400: type III secretion outer membrane pore, YscC/HrcC family [K03219]
- CH59_4478: type III secretion regulator YopN/LcrE/InvE/MxiC [K04058]
- CH59_4407: type III secretion apparatus lipoprotein, YscJ/HrcJ family [K03222]
- CH59_1599: type III secretion apparatus lipoprotein, YscJ/HrcJ family [K03222]
- epaP (CH59_4393): type III secretion apparatus protein, YscR/HrcR family [K03226]
- epaP (CH59_1591): type III secretion apparatus protein, YscR/HrcR family [K03226]
- CH59_4394: type III secretion, HrpO family protein [K03227]
- CH59_1590: type III secretion, HrpO family protein [K03227]
- epaR (CH59_4395): type III secretion apparatus protein SpaR/YscT/HrcT [K03228]
- epaR (CH59_1589): type III secretion apparatus protein SpaR/YscT/HrcT [K03228]
- yscU (CH59_4396): yop s translocation protein U [K03229]
- escU (CH59_1588): escU [K03229]
- CH59_4473: type III secretion, HrcV family protein [K03230]
- CH59_1596: type III secretion, HrcV family protein [K03230]
- CH59_4480: ATPase, FliI/YscN family protein [K03224; EC 7.4.2.8]
- CH59_1595: ATPase, FliI/YscN family protein [K03224; EC 7.4.2.8]
- epaO (CH59_4483): type III secretion apparatus protein, YscQ/HrcQ family [K03225]
- epaO (CH59_1592): type III secretion apparatus protein, YscQ/HrcQ family [K03225]
- CH59_4409: type III secretion apparatus protein, HrpE/YscL family [K03223]
- gspD (CH59_1046): type II secretion system protein D [K02453]
- CH59_1058: bacterial chaperone lipo family protein [K02465]
- CH59_1045: type IV pilus biogenesis family protein [K02452]
- CH59_1049: type II secretion system (T2SS), F family protein [K02455]
- gspG (CH59_1050): type II secretion system protein G [K02456]
- CH59_1051: hypothetical protein [K02457]
- CH59_1052: type II secretion system (T2SS), I family protein [K02458]
- gspJ (CH59_1053): type II secretion system protein J [K02459]
- CH59_1054: type II secretion system (T2SS), K family protein [K02460]
- gspL (CH59_1055): type II secretion system protein L [K02461]
- gspE (CH59_1047): type II secretion system protein E [K02454; EC 7.4.2.8]
- outO (CH59_1057): type 4 prepilin-like proteins leader peptide-processing enzyme [K02464; EC 3.4.23.43, 2.1.1.-]
- secD (CH59_2871): export membrane protein SecD [K03072]
- secF (CH59_2872): export membrane protein secF [K03074]
- secE (CH59_1677): preprotein translocase, SecE subunit [K03073]
- secG (CH59_2546): preprotein translocase, SecG subunit [K03075]
- secY (CH59_2320): preprotein translocase, SecY subunit [K03076]
- yajC (CH59_2870): preprotein translocase, YajC subunit [K03210]
- yidC (CH59_2059): membrane protein insertase [K03217]
- secA (CH59_1300): preprotein translocase, SecA subunit [K03070; EC 7.4.2.8]
- CH59_1301: secretion monitor family protein [K13301]
- ftsY (CH59_1749): signal recognition particle-docking protein FtsY [K03110]
- secB (CH59_2161): protein-export chaperone SecB [K03071]
- ffh (CH59_2758): signal recognition particle protein [K03106; EC 3.6.5.4]
- tatA (CH59_1713): twin arginine-targeting translocase, TatA/E family protein [K03116]
- tatB (CH59_1712): twin arginine-targeting protein translocase TatB [K03117]
- tatC (CH59_1711): twin arginine-targeting protein translocase TatC [K03118]
- tatA (CH59_3470): twin arginine-targeting translocase, TatA/E family protein [K03425]
- shlB (CH59_1632): hemolysin transporter protein shlB [K11017]
- shlB (CH59_4080): hemolysin transporter protein shlB [K11017]
- CH59_4078: hemagluttinin repeat family protein [K11016]
- shlA (CH59_1633): hemolysin [K11016]
- yadA (CH59_4434): adhesin yadA [K12341]
- CH59_453: hypothetical protein [K12342]
- CH59_454: coiled stalk of trimeric autotransporter adhesin family protein [K12342]
- CH59_365: Rhs element Vgr family protein [K11904]
- CH59_2359: Rhs element Vgr family protein [K11904]
- CH59_2368: Rhs element Vgr family protein [K11904]
- CH59_894: Rhs element Vgr family protein [K11904]
- CH59_1101: Rhs element Vgr family protein [K11904]
- CH59_3610: Rhs element Vgr family protein [K11904]
- CH59_1354: Rhs element Vgr family protein [K11904]
- CH59_3137: type VI secretion system effector, Hcp1 family protein [K11903]
- CH59_367: type VI secretion system effector, Hcp1 family protein [K11903]
- CH59_891: type VI secretion system effector, Hcp1 family protein [K11903]
- CH59_1620: type VI secretion system effector, Hcp1 family protein [K11903]
- CH59_1359: hypothetical protein [K11903]
- CH59_3138: type VI secretion lipofamily protein [K11906]
- CH59_351: type VI secretion lipofamily protein [K11906]
- CH59_2349: type VI secretion lipofamily protein [K11906]
- CH59_1348: type VI secretion lipofamily protein [K11906]
- CH59_357: intracellular multiplication and macrophage-killing family protein [K11891]
- CH59_2356: intracellular multiplication and macrophage-killing family protein [K11891]
- CH59_3609: intracellular multiplication and macrophage-killing family protein [K11891]
- CH59_1345: intracellular multiplication and macrophage-killing family protein [K11891]
- CH59_369: type IV/VI secretion system, DotU family domain protein [K11892]
- CH59_889: type IV/VI secretion system, DotU family domain protein [K11892]
- CH59_2351: type IV/VI secretion system, DotU family domain protein [K11892]
- CH59_3608: type VI secretion system peptidoglycan-associated domain protein [K11892]
- CH59_1346: type IV/VI secretion system, DotU family domain protein [K11892]
- CH59_3140: type IV/VI secretion system, DotU family domain protein [K11892]
- clpV (CH59_3128): type VI secretion ATPase, ClpV1 family [K11907]
- clpV (CH59_366): type VI secretion ATPase, ClpV1 family [K11907]
- clpV (CH59_2352): type VI secretion ATPase, ClpV1 family [K11907]
- clpV (CH59_1355): type VI secretion ATPase, ClpV1 family [K11907]

## Compounds on the reference map, across all species
ATP
